A KEGG organism pathway
Organism: Sinorhizobium meliloti 1021 (Prokaryotes > Bacteria > Alphaproteobacteria > Sinorhizobium)
Projected from a reference pathway through KEGG orthologs, so not all of it need apply to this organism.

## Genes
- ialA (SMc03785): Putative invasion protein [K08311; EC 3.6.1.-]
- rne (SMc01336): Probable ribonuclease E [K08300; EC 3.1.26.12]
- eno (SMc01028): Probable enolase [K01689; EC 4.2.1.11]
- pnp (SMc00324): Probable polyribonucleotide nucleotidyltransferase [K00962; EC 2.7.7.8]
- rhlE2 (SM_b20880): putative ATP-dependent RNA helicase protein [K11927; EC 5.6.2.7]
- rnr (SMc01365): Putative exoribonuclease II [K12573; EC 3.1.13.1]
- deaD (SMc01090): Putative ATP-dependent RNA helicase [K05592; EC 5.6.2.7]
- recQ (SMc01566): Probable ATP-dependent DNA helicase [K03654; EC 5.6.2.4]
- rho (SMc02796): Probable transcription termination factor Rho protein [K03628]
- SMc01929: Hypothetical protein [K12574; EC 3.1.-.-]
- dnaK (SMc02857): Heat shock protein 70 (HSP70) chaperone [K04043]
- groEL5 (SM_b21566): putative heat shock protein groEL [K04077; EC 5.6.1.7]
- groEL3 (SMa0124): 60 kDa chaperonin [K04077; EC 5.6.1.7]
- groEL2 (SMa0744): groEL2 chaperonin [K04077; EC 5.6.1.7]
- groEL1 (SMc00913): 60 KD chaperonin [K04077; EC 5.6.1.7]
- groEL4 (SMc01758): 60 KD chaperonin [K04077; EC 5.6.1.7]
- hfq (SMc01048): Probable RNA binding protein [K03666]
- ppk (SMc00618): Putative polyphosphate kinase [K00937; EC 2.7.4.1]
- SMa0172: conserved hypothetical protein [K22468; EC 2.7.4.34]
- SMa0670: conserved hypothetical protein [K22468; EC 2.7.4.34]
- SMc02148: Conserved hypothetical protein [K22468; EC 2.7.4.34]
- SMc02700: tRNA-nucleotidyltransferase/poly(A) polymerase [K00970; EC 2.7.7.19]

This pathway is RNA degradation - Sinorhizobium meliloti 1021.
KEGG pathway sme03018
Class: Genetic Information Processing > Folding, sorting and degradation

The correct processing, quality control and turnover of cellular RNA molecules are critical to many aspects in the expression of genetic information. In eukaryotes, two major pathways of mRNA decay exist and both pathways are initiated by poly(A) shortening of the mRNA. In the 5' to 3' pathway, this is followed by decapping which then permits the 5' to 3' exonucleolytic degradation of transcripts. In the 3' to 5' pathway, the exosome, a large multisubunit complex, plays a key role. The exosome exists in archaeal cells, too. In bacteria, endoribonuclease E, a key enzyme involved in RNA decay and processing, organizes a protein complex called degradosome. RNase E or R interacts with the phosphate-dependent exoribonuclease polynucleotide phosphorylase, DEAD-box helicases, and additional factors in the RNA-degrading complex.
